NM10 (wtscott31/megasphaera-mjr8396c-gem): (5Z)-dodecenoate biosynthesis I
Organism: an organism or community that the file does not name
60 reactions and 3 genes.

reaction | equation | compartment | EC | gene rule | PMID
rxn05322_c0: Butyryl-[acyl-carrier protein]:malonyl-CoA C-acyltransferase(decarboxylating, oxoacyl- and enoyl-reducing) | H+ + NADH + But-2-enoyl-[acyl-carrier protein] → NAD + Butyryl-ACP | cytosol | 2.3.1.85, 2.3.1.86 | - | -
rxn05346_c0: butyryl-[acyl-carrier protein]:malonyl-[acyl-carrier-protein] C-acyltransferase (decarboxylating) | H+ + Butyryl-ACP + Malonyl-acyl-carrierprotein- → CO2 + 3-Oxohexanoyl-[acp] + ACP | cytosol | 2.3.1.179, 2.3.1.41 | APHY01000030_1_13 or APHY01000030_1_16 or APHY01000030_1_18 | -
rxn05337_c0: (3R)-3-Hydroxyhexanoyl-[acyl-carrier-protein]:NADP+ oxidoreductase | NADP + D-3-Hydroxyhexanoyl-[acp] ⇌ H+ + NADPH + 3-Oxohexanoyl-[acp] | cytosol | 1.1.1.100 | APHY01000030_1_16 | -
rxn05324_c0: Dodecanoyl-[acyl-carrier protein]:malonyl-CoA C-acyltransferase(decarboxylating, oxoacyl- and enoyl-reducing) | H+ + NADH + (2E)-Dodecenoyl-[acp] → NAD + Dodecanoyl-ACP | cytosol | 2.3.1.85, 2.3.1.86 | - | -
rxn05345_c0: dodecanoyl-[acyl-carrier-protein]:malonyl-[acyl-carrier-protein] C-acyltransferase (decarboxylating) | H+ + Dodecanoyl-ACP + Malonyl-acyl-carrierprotein- → CO2 + 3-oxotetradecanoyl-acp + ACP | cytosol | 2.3.1.179, 2.3.1.41 | APHY01000030_1_13 or APHY01000030_1_16 or APHY01000030_1_18 | -
rxn05342_c0: (3R)-3-Hydroxytetradecanoyl-[acyl-carrier-protein]:NADP+ oxidoreductase | NADP + HMA ⇌ H+ + NADPH + 3-oxotetradecanoyl-acp | cytosol | 1.1.1.100 | APHY01000030_1_16 | -
rxn05330_c0: (3R)-3-Hydroxybutanoyl-[acyl-carrier-protein] hydro-lyase | D-3-Hydroxyhexanoyl-[acp] ⇌ H2O + (2E)-Hexenoyl-[acp] | cytosol | 2.3.1.85, 2.3.1.86 | APHY01000030_1_16 | -
rxn05326_c0: Hexanoyl-[acyl-carrier protein]:malonyl-CoA C-acyltransferase(decarboxylating, oxoacyl- and enoyl-reducing) | H+ + NADH + (2E)-Hexenoyl-[acp] → NAD + Hexanoyl-ACP | cytosol | 2.3.1.85, 2.3.1.86 | - | -
rxn05350_c0: hexanoyl-[acyl-carrier protein]:malonyl-[acyl-carrier-protein] C-acyltransferase (decarboxylating) | H+ + Hexanoyl-ACP + Malonyl-acyl-carrierprotein- → CO2 + 3-oxooctanoyl-acp + ACP | cytosol | 2.3.1.179, 2.3.1.41 | APHY01000030_1_13 or APHY01000030_1_16 or APHY01000030_1_18 | -
rxn05341_c0: (3R)-3-Hydroxyoctanoyl-[acyl-carrier-protein]:NADP+ oxidoreductase | NADP + (R)-3-Hydroxyoctanoyl-[acyl-carrier protein] ⇌ H+ + NADPH + 3-oxooctanoyl-acp | cytosol | 1.1.1.100 | APHY01000030_1_16 | -
rxn05332_c0: (3R)-3-Hydroxypalmitoyl-[acyl-carrier-protein] hydro-lyase | R-3-hydroxypalmitoyl-acyl-carrierprotein- ⇌ H2O + (2E)-Hexadecenoyl-[acp] | cytosol | 2.3.1.85, 2.3.1.86 | APHY01000030_1_16 | -
rxn05328_c0: Hexadecanoyl-[acyl-carrier protein]:malonyl-CoA C-acyltransferase(decarboxylating, oxoacyl- and enoyl-reducing) | H+ + NADH + (2E)-Hexadecenoyl-[acp] → NAD + hexadecanoyl-acp | cytosol | 2.3.1.85, 2.3.1.86 | - | -
rxn05334_c0: (3R)-3-Hydroxybutanoyl-[acyl-carrier-protein] hydro-lyase | (R)-3-Hydroxyoctanoyl-[acyl-carrier protein] → H2O + (2E)-Octenoyl-[acp] | cytosol | 2.3.1.85, 2.3.1.86 | APHY01000030_1_16 | -
rxn05325_c0: Octanoyl-[acyl-carrier protein]:malonyl-CoA C-acyltransferase(decarboxylating, oxoacyl- and enoyl-reducing) | H+ + NADH + (2E)-Octenoyl-[acp] → NAD + Octanoyl-ACP | cytosol | 2.3.1.85, 2.3.1.86 | - | -
rxn05343_c0: Octanoyl-[acyl-carrier protein]:malonyl-[acyl-carrier-protein] C-acyltransferase (decarboxylating) | H+ + Octanoyl-ACP + Malonyl-acyl-carrierprotein- → CO2 + 3-oxodecanoyl-acp + ACP | cytosol | 2.3.1.179, 2.3.1.41 | APHY01000030_1_13 or APHY01000030_1_16 or APHY01000030_1_18 | -
rxn05338_c0: (3R)-3-Hydroxydecanoyl-[acyl-carrier-protein]:NADP+ oxidoreductase | H+ + NADPH + 3-oxodecanoyl-acp → NADP + (R)-3-Hydroxydecanoyl-[acyl-carrier protein] | cytosol | 1.1.1.100 | APHY01000030_1_16 | -
rxn05333_c0: (3R)-3-Hydroxybutanoyl-[acyl-carrier-protein] hydro-lyase | (R)-3-Hydroxydecanoyl-[acyl-carrier protein] ⇌ H2O + (2E)-Decenoyl-[acp] | cytosol | 2.3.1.85, 2.3.1.86 | APHY01000030_1_16 | -
rxn05327_c0: Decanoyl-[acyl-carrier protein]:malonyl-CoA C-acyltransferase(decarboxylating, oxoacyl- and enoyl-reducing) | H+ + NADH + (2E)-Decenoyl-[acp] → NAD + Decanoyl-ACP | cytosol | 2.3.1.85, 2.3.1.86 | - | -
rxn05348_c0: Decanoyl-[acyl-carrier protein]:malonyl-[acyl-carrier-protein] C-acyltransferase (decarboxylating) | H+ + Decanoyl-ACP + Malonyl-acyl-carrierprotein- → CO2 + 3-oxododecanoyl-acp + ACP | cytosol | 2.3.1.179, 2.3.1.41 | APHY01000030_1_13 or APHY01000030_1_16 or APHY01000030_1_18 | -
rxn05340_c0: (3R)-3-Hydroxydodecanoyl-[acyl-carrier-protein]:NADP+ oxidoreductase | NADP + D-3-Hydroxydodecanoyl-[acp] ⇌ H+ + NADPH + 3-oxododecanoyl-acp | cytosol | 1.1.1.100 | APHY01000030_1_16 | -
rxn05335_c0: (3R)-3-Hydroxypalmitoyl-[acyl-carrier-protein] hydro-lyase | HMA ⇌ H2O + (2E)-Tetradecenoyl-[acp] | cytosol | 2.3.1.85, 2.3.1.86 | APHY01000030_1_16 | -
rxn05323_c0: Tetradecanoyl-[acyl-carrier protein]:malonyl-CoA C-acyltransferase(decarboxylating, oxoacyl- and enoyl-reducing) | H+ + NADH + (2E)-Tetradecenoyl-[acp] → NAD + Myristoyl-ACP | cytosol | 2.3.1.85, 2.3.1.86 | - | -
rxn05344_c0: Tetradecanoyl-[acyl-carrier protein]:malonyl-[acyl-carrier-protein] C-acyltransferase (decarboxylating) | H+ + Myristoyl-ACP + Malonyl-acyl-carrierprotein- → CO2 + 3-oxohexadecanoyl-acp + ACP | cytosol | 2.3.1.179, 2.3.1.41 | APHY01000030_1_13 or APHY01000030_1_16 or APHY01000030_1_18 | -
rxn05336_c0: (3R)-3-Hydroxypalmitoyl-[acyl-carrier-protein]:NADP+ oxidoreductase | NADP + R-3-hydroxypalmitoyl-acyl-carrierprotein- ⇌ H+ + NADPH + 3-oxohexadecanoyl-acp | cytosol | 1.1.1.100 | APHY01000030_1_16 | -
rxn05339_c0: (3R)-3-Hydroxybutanoyl-[acyl-carrier protein]:NADP+ oxidoreductase | NADP + (R)-3-Hydroxybutanoyl-[acyl-carrier protein] ⇌ H+ + NADPH + Acetoacetyl-ACP | cytosol | 1.1.1.100 | APHY01000030_1_16 | -
rxn05347_c0: Acyl-[acyl-carrier-protein]:malonyl-[acyl-carrier-protein] C-acyltransferase (decarboxylating) | H+ + Malonyl-acyl-carrierprotein- + Acetyl-ACP → CO2 + Acetoacetyl-ACP + ACP | cytosol | 2.3.1.179, 2.3.1.41 | APHY01000030_1_13 or APHY01000030_1_16 or APHY01000030_1_18 | -
rxn05360_c0: 4-methyl-3-oxo-hexanoyl-ACP:NADP+ oxidoreductase | H+ + NADPH + 4-methyl-3-oxo-hexanoyl-ACP ⇌ NADP + 4-methyl-3-hydroxy-hexanoyl-ACP | cytosol | 1.1.1.100 | APHY01000030_1_16 | -
rxn05364_c0: 6-methyl-3-oxo-octanoyl-ACP:NADP+ oxidoreductase | H+ + NADPH + 6-methyl-3-oxo-octanoyl-ACP ⇌ NADP + 6-methyl-3-hydroxy-octanoyl-ACP | cytosol | 1.1.1.100 | APHY01000030_1_16 | -
rxn05368_c0: 8-methyl-3-oxo-decanoyl-ACP:NADP+ oxidoreductase | H+ + NADPH + 8-methyl-3-oxo-decanoyl-ACP ⇌ NADP + 8-methyl-3-hydroxy-decanoyl-ACP | cytosol | 1.1.1.100 | APHY01000030_1_16 | -
rxn05372_c0: 10-methyl-3-oxo-dodecanoyl-ACP:NADP+ oxidoreductase | H+ + NADPH + 10-methyl-3-oxo-dodecanoyl-ACP ⇌ NADP + 10-methyl-3-hydroxy-dodecanoyl-ACP | cytosol | 1.1.1.100 | APHY01000030_1_16 | -
rxn05376_c0: 12-methyl-3-oxo-tetra-decanoyl-ACP:NADP+ oxidoreductase | H+ + NADPH + 12-methyl-3-oxo-tetra-decanoyl-ACP ⇌ NADP + 12-methyl-3-hydroxy-tetra-decanoyl-ACP | cytosol | 1.1.1.100 | APHY01000030_1_16 | -
rxn05380_c0: 14-methyl-3-oxo-hexa-decanoyl-ACP:NADP+ oxidoreductase | H+ + NADPH + 14-methyl-3-oxo-hexa-decanoyl-ACP ⇌ NADP + 14-methyl-3-hydroxy-hexa-decanoyl-ACP | cytosol | 1.1.1.100 | APHY01000030_1_16 | -
rxn05385_c0: 5-methyl-3-oxo-hexanoyl-ACP:NADP+ oxidoreductase | H+ + NADPH + 5-methyl-3-oxo-hexanoyl-ACP ⇌ NADP + 5-methyl-3-hydroxy-hexanoyl-ACP | cytosol | 1.1.1.100 | APHY01000030_1_16 | -
rxn05389_c0: 7-methyl-3-oxo-octanoyl-ACP:NADP+ oxidoreductase | H+ + NADPH + 7-methyl-3-oxo-octanoyl-ACP ⇌ NADP + 7-methyl-3-hydroxy-octanoyl-ACP | cytosol | 1.1.1.100 | APHY01000030_1_16 | -
rxn05393_c0: 9-methyl-3-oxo-decanoyl-ACP:NADP+ oxidoreductase | H+ + NADPH + 9-methyl-3-oxo-decanoyl-ACP ⇌ NADP + 9-methyl-3-hydroxy-decanoyl-ACP | cytosol | 1.1.1.100 | APHY01000030_1_16 | -
rxn05397_c0: 11-methyl-3-oxo-dodecanoyl-ACP:NADP+ oxidoreductase | H+ + NADPH + 11-methyl-3-oxo-dodecanoyl-ACP ⇌ NADP + 11-methyl-3-hydroxy-dodecanoyl-ACP | cytosol | 1.1.1.100 | APHY01000030_1_16 | -
rxn05401_c0: 13-methyl-3-oxo-tetra-decanoyl-ACP:NADP+ oxidoreductase | H+ + NADPH + 13-methyl-3-oxo-tetra-decanoyl-ACP ⇌ NADP + 13-methyl-3-hydroxy-tetra-decanoyl-ACP | cytosol | 1.1.1.100 | APHY01000030_1_16 | -
rxn05405_c0: 15-methyl-3-oxo-hexa-decanoyl-ACP:NADP+ oxidoreductase | H+ + NADPH + 15-methyl-3-oxo-hexa-decanoyl-ACP ⇌ NADP + 15-methyl-3-hydroxy-hexa-decanoyl-ACP | cytosol | 1.1.1.100 | APHY01000030_1_16 | -
rxn05410_c0: 4-methyl-3-oxo-pentanoyl-ACP:NADP+ oxidoreductase | H+ + NADPH + 4-methyl-3-oxo-pentanoyl-ACP ⇌ NADP + 4-methyl-3-hydroxy-pentanoyl-ACP | cytosol | 1.1.1.100 | APHY01000030_1_16 | -
rxn05414_c0: 6-methyl-3-oxo-heptanoyl-ACP:NADP+ oxidoreductase | H+ + NADPH + 6-methyl-3-oxo-heptanoyl-ACP ⇌ NADP + 6-methyl-3-hydroxy-heptanoyl-ACP | cytosol | 1.1.1.100 | APHY01000030_1_16 | -
rxn05418_c0: 8-methyl-3-oxo-nonanoyl-ACP:NADP+ oxidoreductase | H+ + NADPH + 8-methyl-3-oxo-nonanoyl-ACP ⇌ NADP + 8-methyl-3-hydroxy-nonanoyl-ACP | cytosol | 1.1.1.100 | APHY01000030_1_16 | -
rxn05422_c0: 10-methyl-3-oxo-undecanoyl-ACP:NADP+ oxidoreductase | H+ + NADPH + 10-methyl-3-oxo-undecanoyl-ACP ⇌ NADP + 10-methyl-3-hydroxy-undecanoyl-ACP | cytosol | 1.1.1.100 | APHY01000030_1_16 | -
rxn05426_c0: 12-methyl-3-oxo-tridecanoyl-ACP:NADP+ oxidoreductase | H+ + NADPH + 12-methyl-3-oxo-tridecanoyl-ACP ⇌ NADP + 12-methyl-3-hydroxy-tridecanoyl-ACP | cytosol | 1.1.1.100 | APHY01000030_1_16 | -
rxn05430_c0: 14-methyl-3-oxo-pentadecanoyl-ACP:NADP+ oxidoreductase | H+ + NADPH + 14-methyl-3-oxo-pentadecanoyl-ACP ⇌ NADP + 14-methyl-3-hydroxy-pentadecanoyl-ACP | cytosol | 1.1.1.100 | APHY01000030_1_16 | -
rxn05461_c0: 3-Hydroxyoctodecanoyl-ACP:NADP+ oxidoreductase | H+ + NADPH + 3-Oxooctodecanoyl-ACP ⇌ NADP + 3-Hydroxyoctodecanoyl-ACP | cytosol | 1.1.1.100 | APHY01000030_1_16 | -
rxn07997_c0: 3-oxoacyl-[acyl-carrier-protein] synthase (n-C12:1) | H+ + Malonyl-acyl-carrierprotein- + cis-dec-3-enoyl-[acyl-carrier protein] → CO2 + ACP + 3-oxo-cis-dodec-5-enoyl-[acyl-carrier protein] | cytosol | 2.3.1.179, 2.3.1.41 | APHY01000030_1_13 | -
rxn07987_c0: 3-oxoacyl-[acyl-carrier-protein] reductase (n-C12:1) | H+ + NADPH + 3-oxo-cis-dodec-5-enoyl-[acyl-carrier protein] ⇌ NADP + (R)-3-hydroxy-cis-dodec-5-enoyl-[acyl-carrier protein] | cytosol | 1.1.1.100 | APHY01000030_1_16 | -
rxn07998_c0: 3-oxoacyl-[acyl-carrier-protein] synthase (n-C14:1) | H+ + Malonyl-acyl-carrierprotein- + cis-dodec-5-enoyl-[acyl-carrier protein] → CO2 + ACP + 3-oxo-cis-myristol-7-eoyl-[acyl-carrier protein] | cytosol | 2.3.1.179, 2.3.1.41 | APHY01000030_1_13 | -
rxn07989_c0: 3-oxoacyl-[acyl-carrier-protein] reductase (n-C14:1) | H+ + NADPH + 3-oxo-cis-myristol-7-eoyl-[acyl-carrier protein] ⇌ NADP + (R)-3-hydroxy-cis-myristol-7-eoyl-[acyl-carrier protein] | cytosol | 1.1.1.100 | APHY01000030_1_16 | -
rxn08000_c0: 3-oxoacyl-[acyl-carrier-protein] synthase (n-C16:1) | H+ + Malonyl-acyl-carrierprotein- + Tetradecenoyl-ACP → CO2 + ACP + 3-oxo-cis-palm-9-eoyl-[acyl-carrier protein] | cytosol | 2.3.1.179, 2.3.1.41 | APHY01000030_1_13 | -
rxn07991_c0: 3-oxoacyl-[acyl-carrier-protein] reductase (n-C16:1) | H+ + NADPH + 3-oxo-cis-palm-9-eoyl-[acyl-carrier protein] ⇌ NADP + (R)-3-hydroxy-cis-palm-9-eoyl-[acyl-carrier protein] | cytosol | 1.1.1.100 | APHY01000030_1_16 | -
rxn08001_c0: 3-oxoacyl-[acyl-carrier-protein] synthase (n-C18:0) | H+ + Malonyl-acyl-carrierprotein- + Palmitoyl-ACP → CO2 + ACP + 3-Oxooctadecanoyl-[acyl-carrier protein] | cytosol | 2.3.1.179, 2.3.1.41 | APHY01000030_1_13 | -
rxn07992_c0: 3-oxoacyl-[acyl-carrier-protein] reductase (n-C18:0) | H+ + NADPH + 3-Oxooctadecanoyl-[acyl-carrier protein] ⇌ NADP + R-3-Hydroxyoctadecanoyl-acyl-carrierprotein- | cytosol | 1.1.1.100 | APHY01000030_1_16 | -
rxn08002_c0: 3-oxoacyl-[acyl-carrier-protein] synthase (n-C18:1) | H+ + Malonyl-acyl-carrierprotein- + Hexadecenoyl-ACP → CO2 + ACP + 3-oxo-cis-vacc-11-enoyl-[acyl-carrier protein] | cytosol | 2.3.1.179, 2.3.1.41 | APHY01000030_1_13 | -
rxn07993_c0: 3-oxoacyl-[acyl-carrier-protein] reductase (n-C18:1) | H+ + NADPH + 3-oxo-cis-vacc-11-enoyl-[acyl-carrier protein] ⇌ NADP + (R)-3-hydroxy-cis-vacc-11-enoyl-[acyl-carrier protein] | cytosol | 1.1.1.100 | APHY01000030_1_16 | -
rxn13667_c0: b-ketoacyl synthetase (Iso-C14:0) | 12 H+ + 8 NADPH + 4 Malonyl-acyl-carrierprotein- + Iso-C6:0 ACP → 4 CO2 + 4 H2O + 8 NADP + 4 ACP + Iso-C14:0 ACP | cytosol | 2.3.1.179, 2.3.1.41 | APHY01000030_1_13 | -
rxn13668_c0: b-ketoacyl synthetase (Iso-C15:0) | 12 H+ + 8 NADPH + 4 Malonyl-acyl-carrierprotein- + Iso-C7:0 ACP → 4 CO2 + 4 H2O + 8 NADP + 4 ACP + iso-C15:0 ACP | cytosol | 2.3.1.179, 2.3.1.41 | APHY01000030_1_13 | -
rxn13669_c0: b-ketoacyl synthetase (C15:0) | 15 H+ + 10 NADPH + 5 Malonyl-acyl-carrierprotein- + Fatty Acid (n-C5:0 ACP) → 5 CO2 + 5 H2O + 10 NADP + 5 ACP + pentadecanoyl-ACP (n-C15:0ACP) | cytosol | 2.3.1.179, 2.3.1.41 | APHY01000030_1_13 | -
rxn13671_c0: b-ketoacyl synthetase (Iso-C16:0) | 15 H+ + 10 NADPH + 5 Malonyl-acyl-carrierprotein- + Iso-C6:0 ACP → 5 CO2 + 5 H2O + 10 NADP + 5 ACP + Iso-C16:0 ACP | cytosol | 2.3.1.179, 2.3.1.41 | APHY01000030_1_13 | -
rxn13673_c0: b-ketoacyl synthetase (C17:0) | 18 H+ + 12 NADPH + 6 Malonyl-acyl-carrierprotein- + Fatty Acid (n-C5:0 ACP) → 6 CO2 + 6 H2O + 12 NADP + 6 ACP + heptadecanoyl-ACP (n-C17:0ACP) | cytosol | 2.3.1.179, 2.3.1.41 | APHY01000030_1_13 | -